1496.5994.PATRIC.KEGGprot.bhi (csbl/cdifficile_diet_interactions): D-Alanine metabolism
Organism: an organism or community that the file does not name
3 reactions and 6 genes.
The model file names no subsystems; reactions are grouped by the subsystem or pathway that their identifiers have in BiGG, VMH, KEGG or MetaCyc, so a group may be only a fragment of its pathway.
The model names genes by KEGG entries, such as cdf:CD630_34630. These are probably homologs, not this organism's own genes.

1. ALAR, EC 5.1.1.1
   L-Alanine ⇌ D-Alanine  (cytosol)
   Genes: cdf:CD630_34630 or hsc:HVS_14240

2. D-Alanine:poly(ribitol phosphate) ligase (AMP-forming), EC 6.1.1.13
   (Ribitol phosphate)n + ATP + D-Alanine ⇌ O-D-Alanyl-poly(ribitol phosphate) + PPi + AMP + H+  (cytosol)
   Genes: cdc:CD196_2697 or cdc:CD196_2695

3. ALAALAr, EC 6.3.2.4
   ATP + 2 D-Alanine → ADP + Phosphate + H+ + Ala-Ala  (cytosol)
   Genes: cdf:CD630_14080 or mmn:midi_01206

Genes: cdf:CD630_34630, hsc:HVS_14240, cdc:CD196_2697, cdc:CD196_2695, cdf:CD630_14080, mmn:midi_01206